Path2Models BMID000000141108: Citrate cycle (TCA cycle)
Organism: Aspergillus oryzae (strain ATCC 42149 / RIB 40)
26 reactions and 41 genes.
The model assigns no subsystems; reactions are grouped by the KEGG pathway of their KEGG reaction, so a group may be only a fragment of its pathway. Arrows are two-way because the pipeline did not curate directions.

1. oxalosuccinate carboxy-lyase (2-oxoglutarate-forming), EC 1.1.1.41, 1.1.1.42, 4.1.1.-
   H(+) + oxalatosuccinate(3-) ⇌ CO(2) + 2-oxoglutarate  (intracellular)
   Genes: AOR_1_2436174 or AOR_1_1098194 or AOR_1_14154

2. R00621, EC 1.2.4.2
   2 H(+) + 2-oxoglutarate + Thiamine diphosphate ⇌ CO(2) + 3-Carboxy-1-hydroxypropyl-ThPP  (intracellular)
   Genes: AOR_1_1878154

3. R03316, EC 1.2.4.2
   [Dihydrolipoyllysine-residue succinyltransferase] S-succinyldihydrolipoyllysine + Thiamine diphosphate ⇌ 3-Carboxy-1-hydroxypropyl-ThPP + Enzyme N6-(lipoyl)lysine  (intracellular)
   Genes: AOR_1_1878154

4. R03270, EC 1.2.4.1
   H(+) + [Dihydrolipoyllysine-residue acetyltransferase] S-acetyldihydrolipoyllysine + Thiamine diphosphate ⇌ 2-Hydroxyethyl-ThPP + Enzyme N6-(lipoyl)lysine  (intracellular)
   Genes: AOR_1_148104 or AOR_1_1668194 or AOR_1_496154 or AOR_1_1160154 or AOR_1_1310194 or AOR_1_760174 or AOR_1_822054 or AOR_1_88104

5. pyruvate:thiamin diphosphate acetaldehydetransferase (decarboxylating), EC 1.2.4.1, 2.2.1.6, 4.1.1.1
   H(+) + H(+) + pyruvate + Thiamine diphosphate ⇌ CO(2) + 2-Hydroxyethyl-ThPP  (intracellular)
   Genes: AOR_1_1160154 or AOR_1_1310194 or AOR_1_88104 or AOR_1_148104 or AOR_1_1668194 or AOR_1_496154 or AOR_1_106124 or AOR_1_1498144 or AOR_1_994154 or AOR_1_760174 or AOR_1_822054

6. ATP:oxaloacetate carboxy-lyase (transphosphorylating;phosphoenolpyruvate-forming), EC 4.1.1.49
   CO(2) + ADP + phosphoenolpyruvate ⇌ ATP + oxaloacetate  (intracellular)
   Genes: AOR_1_300154

7. acetyl-CoA:oxaloacetate C-acetyltransferase [(pro-S)-carboxymethyl-forming, ADP-phosphorylating], EC 2.3.3.8, 4.1.3.6
   CoA + citrate + ATP ⇌ acetyl-CoA(4-) + oxaloacetate + ADP + phosphate  (intracellular)
   Genes: AOR_1_352144 or AOR_1_354144 or AOR_1_1052134 or AOR_1_298024 or AOR_1_546194 or AOR_1_936184

8. acetyl-CoA:enzyme N6-(dihydrolipoyl)lysine S-acetyltransferase, EC 2.3.1.12
   dihydrolipoylprotein + acetyl-CoA(4-) ⇌ CoA + [Dihydrolipoyllysine-residue acetyltransferase] S-acetyldihydrolipoyllysine  (intracellular)
   Genes: AOR_1_760174 or AOR_1_1160154 or AOR_1_1310194 or AOR_1_148104 or AOR_1_1668194 or AOR_1_496154 or AOR_1_822054 or AOR_1_88104

9. acetyl-CoA:oxaloacetate C-acetyltransferase (thioester-hydrolysing), EC 2.3.3.1, 2.3.3.3, 4.1.3.7
   H2O + acetyl-CoA(4-) + oxaloacetate ⇌ H(+) + CoA + citrate  (intracellular)
   Genes: AOR_1_1052134 or AOR_1_298024 or AOR_1_546194 or AOR_1_936184 or AOR_1_352144 or AOR_1_354144

10. citrate hydro-lyase (cis-aconitate-forming), EC 4.2.1.3, 4.2.1.4
   H2O + cis-aconitate(3-) ⇌ citrate  (intracellular)
   Genes: AOR_1_716154 or AOR_1_844164

11. pyruvate:ferredoxin 2-oxidoreductase (CoA-acetylating), EC 1.2.7.-, 1.2.7.1
   H(+) + CO(2) + reduced ferredoxin + acetyl-CoA(4-) ⇌ CoA + oxidized ferredoxin + pyruvate  (intracellular)
   Genes: AOR_1_148104 or AOR_1_1668194 or AOR_1_496154 or AOR_1_760174 or AOR_1_822054

12. 2-oxoglutarate:ferredoxin oxidoreductase (decarboxylating), EC 1.2.7.3
   2 H(+) + CO(2) + 2 reduced ferredoxin + succinyl-CoA(5-) ⇌ CoA + 2 oxidized ferredoxin + 2-oxoglutarate  (intracellular)
   Genes: AOR_1_14084 or AOR_1_1878154 or AOR_1_2038174 or AOR_1_822054

13. Isocitrate:NAD+ oxidoreductase (decarboxylating), EC 1.1.1.286, 1.1.1.41
   NAD(+) + isocitrate(3-) ⇌ NADH(2-) + CO(2) + 2-oxoglutarate  (intracellular)
   Genes: AOR_1_1098194 or AOR_1_14154 or AOR_1_2436174

14. GTP:oxaloacetate carboxy-lyase (adding GTP;phosphoenolpyruvate-forming), EC 4.1.1.32
   H(+) + oxaloacetate + GTP ⇌ CO(2) + GDP(2-) + phosphoenolpyruvate  (intracellular)
   Genes: AOR_1_300154

15. ITP:oxaloacetate carboxy-lyase (adding ITP; phosphoenolpyruvate-forming), EC 4.1.1.32, 4.1.1.49
   H(+) + CO(2) + phosphoenolpyruvate + IDP ⇌ ITP(3-) + oxaloacetate  (intracellular)
   Genes: AOR_1_300154

16. Succinate:CoA ligase (IDP-forming), EC 6.2.1.4
   H(+) + phosphate + IDP + succinyl-CoA(5-) ⇌ CoA + succinate(2-) + ITP(3-)  (intracellular)
   Genes: AOR_1_1080184 or AOR_1_550074 or AOR_1_610144 or AOR_1_66044

17. Succinate:CoA ligase (ADP-forming), EC 6.2.1.4, 6.2.1.5
   ADP + phosphate + succinyl-CoA(5-) ⇌ CoA + succinate(2-) + ATP  (intracellular)
   Genes: AOR_1_1080184 or AOR_1_550074 or AOR_1_610144 or AOR_1_66044

18. Succinate:CoA ligase (GDP-forming), EC 6.2.1.4
   H(+) + CoA + succinate(2-) + GTP ⇌ GDP(2-) + phosphate + succinyl-CoA(5-)  (intracellular)
   Genes: AOR_1_1080184 or AOR_1_550074 or AOR_1_610144 or AOR_1_66044

19. succinyl-CoA:enzyme N6-(dihydrolipoyl)lysine S-succinyltransferase, EC 2.3.1.61
   dihydrolipoylprotein + succinyl-CoA(5-) ⇌ CoA + [Dihydrolipoyllysine-residue succinyltransferase] S-succinyldihydrolipoyllysine  (intracellular)
   Genes: AOR_1_14084 or AOR_1_2038174 or AOR_1_1878154 or AOR_1_822054

20. Succinate:ubiquinone oxidoreductase, EC 1.3.5.1
   succinate(2-) + Ubiquinone ⇌ Ubiquinol + fumarate(2-)  (intracellular)
   Genes: AOR_1_1038084 or AOR_1_1996174 or AOR_1_730084 or AOR_1_838024

21. (S)-malate hydro-lyase (fumarate-forming), EC 4.2.1.2
   H2O + fumarate(2-) ⇌ (S)-malate  (intracellular)
   Genes: AOR_1_224094

22. (S)-malate:NAD+ oxidoreductase, EC 1.1.1.299, 1.1.1.37, 1.1.1.38
   H(+) + NADH(2-) + oxaloacetate ⇌ NAD(+) + (S)-malate  (intracellular)
   Genes: AOR_1_26114 or AOR_1_766174

23. enzyme N6-(dihydrolipoyl)lysine:NAD+ oxidoreductase, EC 1.8.1.4
   H(+) + NADH(2-) + Enzyme N6-(lipoyl)lysine ⇌ dihydrolipoylprotein + NAD(+)  (intracellular)
   Genes: AOR_1_822054 or AOR_1_14084 or AOR_1_1878154 or AOR_1_2038174 or AOR_1_1796154 or AOR_1_598144 or AOR_1_984164 or AOR_1_1160154 or AOR_1_1310194 or AOR_1_148104 or AOR_1_1668194 or AOR_1_496154 or AOR_1_760174 or AOR_1_88104

24. Pyruvate:carbon-dioxide ligase (ADP-forming), EC 6.4.1.1
   pyruvate + ATP + bicarbonate ⇌ H(+) + oxaloacetate + ADP + phosphate  (intracellular)
   Genes: AOR_1_1390144

25. Isocitrate:NADP+ oxidoreductase, EC 1.1.1.42
   H(+) + oxalatosuccinate(3-) + NADPH ⇌ NADP(+) + isocitrate(3-)  (intracellular)
   Genes: AOR_1_2436174 or AOR_1_1098194 or AOR_1_14154

26. isocitrate hydro-lyase (cis-aconitate-forming), EC 4.2.1.3
   H2O + cis-aconitate(3-) ⇌ isocitrate(3-)  (intracellular)
   Genes: AOR_1_716154 or AOR_1_844164